tetrahydropteridine recycling in an organism or community that the file does not name
Subsystem of GCA_000018045.1 (dienerlab/2026_strain_course), a genome-scale metabolic model of an organism or community that the file does not name. It holds 5 reactions and 2 genes.

1. 4a-hydroxytetrahydrobiopterin hydro-lyase, EC 4.2.1.96
   4a-Hydroxytetrahydrobiopterin <=> H2O + Dihydrobiopterin  (cytosol)
   MetaNetX MNXR109090

2. 5,6,7,8-tetrahydrobiopterin:NAD+ oxidoreductase, EC 1.5.1.34
   H+ + NADH + Dihydrobiopterin <=> NAD + Tetrahydrobiopterin  (cytosol)
   Genes: CP000822_1_196 or CP000822_1_2146
   MetaNetX MNXR107172

3. 5,6,7,8-tetrahydrobiopterin:NADP+ oxidoreductase, EC 1.5.1.34
   H+ + NADPH + Dihydrobiopterin <=> NADP + Tetrahydrobiopterin  (cytosol)
   Genes: CP000822_1_196 or CP000822_1_2146
   MetaNetX MNXR107173

4. 5,6,7,8-tetrahydropteridine:NAD+ oxidoreductase, EC 1.5.1.34
   NAD + Tetrahydropteridine <=> H+ + NADH + Dihydropteridine  (cytosol)
   Genes: CP000822_1_196 or CP000822_1_2146
   KEGG R07354; MetaNetX MNXR97444

5. 5,6,7,8-tetrahydropteridine:NADP+ oxidoreductase, EC 1.5.1.34
   NADP + Tetrahydropteridine <=> H+ + NADPH + Dihydropteridine  (cytosol)
   Genes: CP000822_1_196 or CP000822_1_2146
   KEGG R07355; MetaNetX MNXR97443